AGORA2 Escherichia coli TW14301: Alanine and aspartate metabolism
Organism: Escherichia coli TW14301
10 reactions and 12 genes.

- L-alanine <-> D-alanine in the cytosol. Alanine Racemase (EC 5.1.1.1), encoded by 1005526.3.1627.peg or 1005526.3.4839.peg.
- 2 D-alanine + ATP -> ADP + D-Alanyl-D-alanine + H+ + phosphate in the cytosol. D-alanine--D-alanine ligase (EC 6.3.2.4), no gene assigned.
- D-alanine + FAD + H2O -> FADH2 + Ammonium + Pyruvate in the cytosol. D-Amino acid dehydrogenase (EC 1.4.99.1), encoded by ECTW14301_RS16795.
- N(omega)-(L-Arginino)succinate <-> L-arginine + Fumarate in the cytosol. Argininosuccinate Lyase (EC 4.3.2.1), encoded by 1005526.3.1547_25.peg or 1005526.3.4736_26.peg.
- L-aspartate + ATP + L-citrulline -> AMP + N(omega)-(L-Arginino)succinate + H+ + Diphosphate in the cytosol. Argininosuccinate Synthase (EC 6.3.4.5), encoded by 1005526.3.3875_23.peg.
- L-aspartate + ATP + L-glutamine + H2O -> AMP + L-asparagine + L-glutamate + H+ + Diphosphate in the cytosol. Asparagine Synthase (Glutamine-Hydrolysing) (EC 6.3.5.4), encoded by 1005526.3.800_11.peg.
- L-asparagine + H2O -> L-aspartate + Ammonium in the cytosol. L-Asparagine Amidohydrolase / Cyanoamino Acid Metabolism / Nitrogen Metabolism Ec:3.5.1.1 Ec:3.5.1.38, encoded by 1005526.3.2274_16.peg or 1005526.3.3657_15.peg.
- L-aspartate + ATP + Ammonium -> AMP + L-asparagine + H+ + Diphosphate in the cytosol. asparagine synthetase (EC 6.3.1.1), encoded by 1005526.3.4520.peg.
- L-aspartate -> Fumarate + Ammonium in the cytosol. L-aspartase (EC 4.3.1.1), encoded by ECTW14301_RS01290.
- 2-Oxoglutarate + L-aspartate <-> L-glutamate + Oxaloacetate in the cytosol. Aspartate Transaminase (EC 2.6.1.1), encoded by 1005526.3.1096.peg.

Genes: 1005526.3.1627.peg, 1005526.3.4839.peg, 1005526.3.1547_25.peg, 1005526.3.4736_26.peg, 1005526.3.3875_23.peg, 1005526.3.800_11.peg, 1005526.3.4520.peg, ECTW14301_RS01290, 1005526.3.1096.peg, ECTW14301_RS16795, 1005526.3.2274_16.peg, 1005526.3.3657_15.peg